NAD metabolism in Romboutsia nov ERR1022375
Subsystem of AGORA2 Romboutsia nov ERR1022375, a genome-scale metabolic model of Romboutsia nov ERR1022375, version 2.01. It holds 14 reactions and 14 genes.

1. L-aspartate oxidase (ASPO1), EC 1.4.3.16
   L-aspartate + H2O + O2 → Hydrogen peroxide + Ammonium + Oxaloacetate  (cytosol)
   Genes: ERR1022375.contigs.RAST.CDS.2141

2. L-aspartate oxidase (ASPO5), EC 1.4.3.16
   L-aspartate + Fumarate → H+ + Iminoaspartate + Succinate  (cytosol)

3. quinolinate synthase (QULNS), EC 4.1.99.-
   Dihydroxyacetone phosphate + Iminoaspartate → 2 H2O + phosphate + quinolinate(2-)  (cytosol)
   Genes: ERR1022375.contigs.RAST.CDS.2140

4. Nicotinate-Nucleotide Diphosphorylase (Carboxylating) (NNDPR), EC 2.4.2.19
   2 H+ + 5-Phospho-alpha-D-ribose 1-diphosphate + quinolinate(2-) → CO2 + Nicotinate D-ribonucleotide + Diphosphate  (cytosol)
   Genes: ERR1022375.contigs.RAST.CDS.2142

5. Nicotinate-Nucleotide Adenylyltransferase (NNATr), EC 2.7.7.1, 2.7.7.18
   ATP + H+ + Nicotinate D-ribonucleotide → Deamino-NAD+ + Diphosphate  (cytosol)
   Genes: ERR1022375.contigs.RAST.CDS.2785

6. NAD synthase (nh3) (NADS1), EC 6.3.1.5, 6.3.5.1
   ATP + Deamino-NAD+ + Ammonium → AMP + H+ + NAD+ + Diphosphate  (cytosol)
   Genes: ERR1022375.contigs.RAST.CDS.1791

7. Nicotinate-nucleotide dimethylbenzimidazole phosphoribosyltransferase (NNDMBRT), EC 2.4.2.21
   5,6-Dimethylbenzimidazole + Nicotinate D-ribonucleotide → N1-(5-Phospho-alpha-D-ribosyl)-5,6-dimethylbenzimidazole + H+ + Nicotinate  (cytosol)
   Genes: ERR1022375.contigs.RAST.CDS.354

8. NAPRTase (NAPRT), EC 2.4.2.11
   H+ + Nicotinate + 5-Phospho-alpha-D-ribose 1-diphosphate → Nicotinate D-ribonucleotide + Diphosphate  (cytosol)
   Genes: ERR1022375.contigs.RAST.CDS.537

9. nucleotide phosphatase (NP1_r), EC 2.4.2.1
   H+ + Nicotinate + alpha-D-Ribose 1-phosphate ⇌ Nicotinate D-ribonucleoside + phosphate  (cytosol)
   Genes: ERR1022375.contigs.RAST.CDS.1415 or ERR1022375.contigs.RAST.CDS.2181 or ERR1022375.contigs.RAST.CDS.2967 or ERR1022375.contigs.RAST.CDS.1689 or ERR1022375.contigs.RAST.CDS.1898

10. L-aspartate oxidase (ASPO6), EC 1.4.3.16
   L-aspartate + O2 → Hydrogen peroxide + H+ + Iminoaspartate  (cytosol)
   Genes: ERR1022375.contigs.RAST.CDS.2141

11. NAD Kinase (NADK), EC 2.7.1.23
   ATP + NAD+ → ADP + H+ + NADP+  (cytosol)
   Genes: ERR1022375.contigs.RAST.CDS.1242

12. NAD kinase (dTTP) (NADK2), EC 2.7.1.23
   dTTP + NAD+ → dTDP + H+ + NADP+  (cytosol)
   Genes: ERR1022375.contigs.RAST.CDS.1242

13. Purine-Nucleoside Phosphorylase (PNP), EC 2.4.2.-, 2.4.2.1
   phosphate + N-Ribosylnicotinamide ⇌ H+ + Nicotinamide + alpha-D-Ribose 1-phosphate  (cytosol)
   Genes: ERR1022375.contigs.RAST.CDS.1898 or ERR1022375.contigs.RAST.CDS.1689 or ERR1022375.contigs.RAST.CDS.2181 or ERR1022375.contigs.RAST.CDS.2967 or ERR1022375.contigs.RAST.CDS.1415

14. nicotinamidase (NNAM), EC 3.5.1.19
   H2O + Nicotinamide → Nicotinate + Ammonium  (cytosol)
   Genes: ERR1022375.contigs.RAST.CDS.3157